Pentose and glucuronate interconversions in Escherichia coli KTE53
Subsystem of AGORA2 Escherichia coli KTE53, a genome-scale metabolic model of Escherichia coli KTE53, version 2.01. It holds 30 reactions and 59 genes.

1. 2-dehydro-3-deoxy-D-pentonate aldolase (2DDPENGAL)
   2-Dehydro-3-deoxy-L-pentonate <=> glycolaldehyde + Pyruvate  (cytosol)
   Genes: WP_001555755.1 or WP_001116468.1

2. 2-Dehydro-3-deoxy-D-fuconate glycolaldehyde (DHDOFGA)
   2-Dehydro-3-deoxy-D-fuconate <=> (R)-lactaldehyde + Pyruvate  (cytosol)
   Genes: WP_001116468.1 or WP_001555755.1

3. lacaldehyde reductase (R-propane-1,2-diol forming) (LCARR), EC 1.1.1.77
   H+ + (R)-lactaldehyde + NADH <=> (R)-propane-1,2-diol + NAD+  (cytosol)
   Genes: WP_001350150.1 or A1SE_RS05870

4. arabinose-5-phosphate isomerase (A5PISO), EC 5.3.1.13
   D-ribulose 5-phosphate(2-) <=> D-Arabinose 5-phosphate  (cytosol)
   Genes: (A1SE_RS03025 or A1SE_RS05680 or A1SE_RS04300) or A1SE_RS05530

5. ATP:D-arabinose 5-phosphotransferase (ARABDPT)
   D-Arabinose + ATP <=> ADP + D-Arabinose 5-phosphate + H+  (cytosol)
   Genes: A1SE_RS20380 or A1SE_RS00300

6. altronate hydrolase (ALTRH), EC 4.2.1.7
   D-Altronate => 2-Dehydro-3-deoxy-D-gluconate + H2O  (cytosol)
   Genes: WP_001199372.1 or A1SE_RS03500

7. 2-dehydro-3-deoxygluconokinase (DDGLK), EC 2.7.1.178, 2.7.1.45
   2-Dehydro-3-deoxy-D-gluconate + ATP => 2-Dehydro-3-deoxy-D-gluconate 6-phosphate + ADP + H+  (cytosol)
   Genes: A1SE_RS01335

8. 2-deoxy-D-gluconate 3-dehydrogenase (DGC3D2)
   2-Dehydro-3-deoxy-D-gluconate + NAD+ <=> 2,5-Diketo-3-deoxy-D-gluconate + H+ + NADH  (cytosol)
   Genes: WP_000602503.1 or A1SE_RS05535 or A1SE_RS04710

9. L-arabinose isomerase (ARAI), EC 5.3.1.4
   L-arabinose <=> L-Ribulose  (cytosol)
   Genes: (WP_000151731.1 or A1SE_RS21530) or (A1SE_RS11930 or A1SE_RS09465 or WP_001170643.1 or A1SE_RS09390)

10. 2-deoxy-D-gluconate 3-dehydrogenase (DOGDH)
   2-Deoxy-D-gluconate + NAD+ <=> 3-Dehydro-2-deoxy-D-gluconate + H+ + NADH  (cytosol)
   Genes: A1SE_RS05535 or WP_000602503.1 or A1SE_RS04710

11. D ribose aldose ketose isomerase (DRIBI)
   D-ribose <=> D-ribulose  (cytosol)
   Genes: A1SE_RS13435

12. L-Galactono-1,4-lactone:oxygen 3-oxidoreductase (GLACOR)
   L-Galactono-1,4-lactone + O2 <=> L-ascorbate + Hydrogen peroxide + H+  (cytosol)
   Genes: WP_000853959.1

13. D-Gluconate:NAD+ 5-oxidoreductase (GLCNOR)
   D-gluconate + NAD+ <=> 5-Dehydro-D-gluconate + H+ + NADH  (cytosol)
   Genes: WP_000345753.1 or WP_000998695.1

14. D-Galactono-1,4-lactone hydroxyacylhydrolase (GLHAH)
   gamma-D-Galactonolactone + H2O <=> D-Galactonate + H+  (cytosol)
   Genes: WP_000635528.1

15. ATP:D-galacturonate 1-phosphotransferase (GLRNTPT)
   ATP + D-Galacturonate <=> ADP + D-Galacturonate 1-phosphate  (cytosol)
   Genes: WP_001295424.1

16. glucuronate isomerase (D-glucuronate) (GUI1), EC 5.3.1.12
   D-glucuronate <=> D-Fructuronate  (cytosol)
   Genes: WP_000187442.1 or A1SE_RS03495

17. Mannonate oxidoreductase (MANAO), EC 1.1.1.57
   D-Mannonate + NAD+ <=> D-Fructuronate + H+ + NADH  (cytosol)
   Genes: (A1SE_RS03940 or WP_000526706.1 or WP_000208182.1 or WP_001305177.1 or A1SE_RS12375 or A1SE_RS22230) or WP_001305101.1

18. glucuronate isomerase (D-galacturonate) (GUI2), EC 5.3.1.12
   D-Galacturonate <=> D-Tagaturonate  (cytosol)
   Genes: A1SE_RS03495 or WP_000187442.1

19. tagaturonate reductase (TAGURr), EC 1.1.1.58
   D-Altronate + NAD+ <=> H+ + NADH + D-Tagaturonate  (cytosol)
   Genes: A1SE_RS12500 or WP_000854660.1

20. 3-keto-L-gulonate 6-phosphate decarboxylase (KG6PDC), EC 4.1.1.85
   3-keto-L-gulonate-6-phosphate + H+ => CO2 + L-Xylulose 5-phosphate  (cytosol)
   Genes: A1SE_RS22875

21. L-ribulose-5-phosphate 3-epimerase (RB5PE), EC 5.1.3.22, 5.-.-.-
   L-Ribulose 5-phosphate <=> L-Xylulose 5-phosphate  (cytosol)
   Genes: 1182660.3.229_37.peg or 1182660.3.4346_38.peg

22. D-mannonate hydrolyase (MNNH), EC 4.2.1.8
   D-Mannonate => 2-Dehydro-3-deoxy-D-gluconate + H2O  (cytosol)
   Genes: A1SE_RS22235 or WP_000438582.1

23. ATP:D-ribulose-5-phosphate 1-phosphotransferase (PRKIN), EC 2.7.1.19
   ATP + D-ribulose 5-phosphate(2-) <=> ADP + H+ + D-Ribulose 1,5-bisphosphate  (cytosol)
   Genes: WP_001274684.1 or (A1SE_RS23670 or A1SE_RS21900)

24. L-ribulose-phosphate 4-epimerase (RBP4E), EC 5.1.3.4
   L-Ribulose 5-phosphate <=> D-xylulose 5-phosphate(2-)  (cytosol)
   Genes: WP_000893156.1 or A1SE_RS21535 or WP_000888695.1

25. Rhamnulokinase (RMK2), EC 2.7.1.5
   ATP + L-xylulose <=> ADP + H+ + L-Xylulose 1-phosphate  (cytosol)
   Genes: WP_001555300.1 or A1SE_RS20020

26. UDP-glucose 4,6-hydro-lyase (UDP-4-dehydro-6-deoxy-D-glucose-forming) (UDPG46HL)
   UDPglucose <=> H2O + UDP-4-dehydro-6-deoxy-D-glucose  (cytosol)
   Genes: A1SE_RS22235 or WP_000438582.1

27. UDPglucoseNAD+ oxidoreductase (UDPGDr), EC 1.1.1.22
   H2O + 2 NAD+ + UDPglucose <=> 3 H+ + 2 NADH + UDP-D-glucuronate  (cytosol)
   Genes: WP_000704861.1 or A1SE_RS09480

28. xylose isomerase (XYLI1), EC 5.3.1.5
   aldehydo-D-xylose <=> D-xylulose  (cytosol)
   Genes: (A1SE_RS01140 or WP_001149592.1) or (A1SE_RS23830 or WP_000789981.1)

29. 3-Dehydro-L-gulonate:NAD+ 2-oxidoreductase (3DGUR), EC 1.1.1.130
   3-dehydro-L-gulonate + NADP+ <=> (4R,5S)-4,5,6-trihydroxy-2,3-dioxohexanoate + H+ + NADPH  (cytosol)
   Genes: A1SE_RS01090 or A1SE_RS01090

30. 2,3 dioxo-L-gulonate reductase (DOGULNR), EC 1.1.1.-
   (4R,5S)-4,5,6-trihydroxy-2,3-dioxohexanoate + H+ + NADH => 3-dehydro-L-gulonate + NAD+  (cytosol)
   Genes: A1SE_RS01090 or A1SE_RS01090

Genes: WP_001555755.1, WP_001116468.1, A1SE_RS01090, A1SE_RS03025, A1SE_RS05680, A1SE_RS04300, A1SE_RS05530, WP_001199372.1, A1SE_RS03500, A1SE_RS20380, A1SE_RS00300, WP_000151731.1, A1SE_RS21530, A1SE_RS11930, A1SE_RS09465, WP_001170643.1, A1SE_RS09390, A1SE_RS01335, WP_000602503.1, A1SE_RS05535, A1SE_RS04710, A1SE_RS13435, WP_000853959.1, WP_000345753.1, WP_000998695.1, WP_000635528.1, WP_001295424.1, WP_000187442.1, A1SE_RS03495, A1SE_RS22875, WP_001350150.1, A1SE_RS05870, A1SE_RS03940, WP_000526706.1, WP_000208182.1, WP_001305177.1, A1SE_RS12375, A1SE_RS22230, WP_001305101.1, A1SE_RS22235, WP_000438582.1, WP_001274684.1, A1SE_RS23670, A1SE_RS21900, 1182660.3.229_37.peg, 1182660.3.4346_38.peg, WP_000893156.1, A1SE_RS21535, WP_000888695.1, WP_001555300.1, A1SE_RS20020, A1SE_RS12500, WP_000854660.1, WP_000704861.1, A1SE_RS09480, A1SE_RS01140, WP_001149592.1, A1SE_RS23830, WP_000789981.1